One subsystem of 57040.0 (lanl/friendlyNets), a genome-scale metabolic model of Malonomonas rubra: 12 reactions and 16 genes.
The model file names no subsystems; reactions are grouped by the subsystem or pathway that their identifiers have in BiGG, VMH, KEGG or MetaCyc, so a group may be only a fragment of its pathway.

1. (R)-2,3-Dihydroxy-3-methylpentanoate:NADP+ oxidoreductase (isomerizing), EC 1.1.1.86
   2,3-Dihydroxy-3-methylvalerate + NADP ⇌ (R)-3-Hydroxy-3-methyl-2-oxopentanoate + NADPH + H+  (cytosol)
   Genes: SHI50651.1

2. L-Valine:pyruvate aminotransferase, EC 2.6.1.66
   L-Valine + Pyruvate ⇌ L-Alanine + 3-Methyl-2-oxobutanoate  (cytosol)
   Genes: SHJ31431.1

3. acetyl-CoA:3-methyl-2-oxobutanoate C-acetyltransferase (thioester-hydrolysing, carboxymethyl-forming), EC 2.3.3.13, 4.1.3.12
   H2O + Acetyl-CoA + 3-Methyl-2-oxobutanoate → 2-Isopropylmalate + CoA + H+  (cytosol)
   Genes: SHI59834.1

4. 2-Isopropylmalate hydro-lyase, EC 4.2.1.33
   2-Isopropylmalate ⇌ H2O + 2-Isopropylmaleate  (cytosol)
   Genes: SHJ43784.1 or SHI59760.1 or SHJ43805.1 or SHI59797.1 or ((SHJ43784.1 or SHI59760.1) and (SHJ43805.1 or SHI59797.1))

5. 3-Isopropylmalate hydro-lyase, EC 4.2.1.33
   3-Isopropylmalate ⇌ 2-Isopropylmaleate + H2O  (cytosol)
   Genes: SHJ43784.1 or SHI59760.1 or SHJ43805.1 or SHI59797.1 or ((SHJ43784.1 or SHI59760.1) and (SHJ43805.1 or SHI59797.1))

6. 3-Isopropylmalate:NAD+ oxidoreductase, EC 1.1.1.85
   NAD + 3-Isopropylmalate ⇌ 2-isopropyl-3-oxosuccinate + NADH + H+  (cytosol)
   Genes: SHI59645.1

7. 2-Oxo-4-methyl-3-carboxypentanoate decarboxylation
   H+ + 2-isopropyl-3-oxosuccinate → CO2 + 4MOP  (cytosol)

8. (R)-2,3-Dihydroxy-3-methylpentanoate hydro-lyase, EC 4.2.1.9
   2,3-Dihydroxy-3-methylvalerate → H2O + 3MOP  (cytosol)
   Genes: SHI50773.1 or SHI79013.1

9. (2R,3S)-3-methylmalate:NAD+ oxidoreductase, EC 1.1.1.85
   NADH + CO2 + 2-Oxobutyrate ⇌ D-erythro-3-Methylmalate + NAD  (cytosol)
   Genes: SHI59645.1

10. (R)-2,3-Dihydroxy-3-methylbutanoate:NADP+ oxidoreductase (isomerizing), EC 1.1.1.86
   NADP + 2,3-Dihydroxy-isovalerate ⇌ 2-Oxo-3-hydroxyisovalerate + NADPH + H+  (cytosol)
   Genes: SHI50651.1

11. rxn05109, EC 2.3.1.182
   H2O + Pyruvate + Acetyl-CoA → D-Citramalate + CoA + H+  (cytosol)
   Genes: SHI91140.1

12. pyruvate:2-oxobutanoate acetaldehydetransferase (decarboxylating), EC 2.2.1.6
   Pyruvate + H+ + 2-Oxobutyrate → 2-Aceto-2-hydroxybutanoate + CO2  (cytosol)
   Genes: SHI79046.1 or SHI50699.1 or SHI79074.1 or SHJ45794.1 or SHI50737.1

Subsystem: Valine, leucine and isoleucine biosynthesis